One subsystem of Path2Models BMID000000140677, a genome-scale metabolic model of Nostoc azollae (strain 0708): 7 reactions and 5 genes.
The model assigns no subsystems; reactions are grouped by the KEGG pathway of their KEGG reaction, so a group may be only a fragment of its pathway. Arrows are two-way because the pipeline did not curate directions.

- 2 H(+) + 3 H2O + 3 NADP(+) + hydrogen selenide <=> 5 H(+) + selenous acid + 3 NADPH in the intracellular. Hydrogen selenide:NADP+ oxidoreductase (EC 1.8.1.2, 1.8.1.9), encoded by Aazo_4061.
- H(+) + L-alanine zwitterion + an oxidized electron acceptor + hydrogen selenide <=> AH2 + L-selenocysteine zwitterion in the intracellular. L-selenocysteine selenide-lyase (L-alanine-forming) (EC 4.4.1.16), encoded by Aazo_0799.
- 2 H(+) + selenic acid + ATP <=> 2 H(+) + diphosphate(3-) + adenosine 5'-phosphoselenate in the intracellular. ATP:selenate adenylyltransferase (EC 2.7.7.4), encoded by Aazo_1579.
- diphosphate(3-) + AMP + Sem-tRNA(Met) <=> L-selenomethionine + ATP + tRNA(Met) in the intracellular. Selenomethionine:tRNAMet ligase (AMP-forming) (EC 6.1.1.10), encoded by Aazo_4858.
- 5 H(+) + L-selenomethionine + tetrahydropteroyltri-L-glutamate(4-) <=> 5 H(+) + selenohomocysteine + 5-methyltetrahydropteroyltri-L-glutamate(4-) in the intracellular. 5-methyltetrahydropteroyltri-L-glutamate:L-selenohomocysteine Se-methyltransferase (EC 2.1.1.13, 2.1.1.14), encoded by Aazo_1661.
- H2O + Se-methyl-L-selenocysteine zwitterion <=> NH4(+) + pyruvate + methylselenol in the intracellular. Se-methyl-L-selenocysteine methaneselenol-lyase (deaminating; pyruvate-forming) (EC 4.4.1.16), encoded by Aazo_0799.
- 2 H2O + 2 NADP(+) + methylselenol <=> 2 H(+) + Methylselenic acid + 2 NADPH in the intracellular. methaneselenol:NADP+ oxidoreductase (EC 1.8.1.9), encoded by Aazo_4061.

Subsystem: Selenocompound metabolism